One subsystem of Bdellovibrionota (hariszaf/metabolic_toy_model), a genome-scale metabolic model of an organism or community that the file does not name: 15 reactions and 12 genes.
The model file names no subsystems; reactions are grouped by the subsystem or pathway that their identifiers have in BiGG, VMH, KEGG or MetaCyc, so a group may be only a fragment of its pathway.

1. Uroporphyrinogen I carboxy-lyase, EC 4.1.1.37
   4 H+ + UroporphyrinogenI => 4 CO2 + CoproporphyrinogenI  (cytosol)
   Genes: ENSB:FpMfi0lympjncM0

2. ATP:cob(I)yrinic acid-a,c-diamide Cobeta-adenosyltransferase, EC 2.5.1.17
   ATP + H+ + Cob(I)yrinate diamide => Triphosphate + Adenosyl cobyrinate diamide  (cytosol)
   Genes: ENSB:e2r3YQ67A3fXHe5

3. L-Glutamate:tRNA(Glu) ligase (AMP-forming), EC 6.1.1.17, 6.1.1.24
   ATP + L-Glutamate + tRNA-Glu => PPi + AMP + H+ + L-Glutamyl-tRNA-Glu  (cytosol)
   Genes: ENSB:ClYhbUmodkmWZGr

4. 5-aminolevulinate hydro-lyase (adding 5-aminolevulinate and cyclizing; porphobilinogen-forming), EC 4.2.1.24
   2 5-Aminolevulinate => 2 H2O + H+ + Porphobilinogen  (cytosol)
   Genes: ENSB:C-nJkyvWrLo1P-I

5. porphobilinogen:(4-[2-carboxyethyl]-3-[carboxymethyl]pyrrol-2-yl)methyltransferase (hydrolysing), EC 2.5.1.61, 4.3.1.8
   H2O + 4 Porphobilinogen => 4 NH3 + Hydroxymethylbilane  (cytosol)
   Genes: ENSB:fERWxZSy-igDfXw

6. Hydroxymethylbilane hydro-lyase(cyclizing), EC 4.2.1.75
   Hydroxymethylbilane <=> H2O + UroporphyrinogenIII  (cytosol)
   Genes: ENSB:fERWxZSy-igDfXw

7. Uroporphyrinogen-III carboxy-lyase, EC 4.1.1.37
   4 H+ + UroporphyrinogenIII => 4 CO2 + CoproporphyrinogenIII  (cytosol)
   Genes: ENSB:FpMfi0lympjncM0

8. coproporphyrinogen-III:S-adenosyl-L-methionine oxidoreductase(decarboxylating), EC 1.3.98.3, 1.3.99.22
   2 S-Adenosyl-L-methionine + CoproporphyrinogenIII => 2 CO2 + 2 L-Methionine + ProtoporphyrinogenIX + 2 5'-Deoxyadenosine  (cytosol)
   Genes: ENSB:xHnl_Gh-eSFGC75 or ENSB:fqKLt4ODcJTzr5x

9. Coproporphyrinogen:oxygen oxidoreductase(decarboxylating), EC 1.3.3.3
   O2 + 2 H+ + CoproporphyrinogenIII => 2 H2O + 2 CO2 + ProtoporphyrinogenIX  (cytosol)
   Genes: ENSB:YD75-u0tBxb0IRS

10. (S)-4-Amino-5-oxopentanoate 4,5-aminomutase, EC 5.4.3.8
   5-Aminolevulinate <=> L-Glutamate1-semialdehyde  (cytosol)
   Genes: ENSB:IG6OJdoHSPLLie4

11. ATP:cobinamide Cobeta-adenosyltransferase, EC 2.5.1.17
   ATP + H+ + Cobinamide => Triphosphate + Adenosyl cobinamide  (cytosol)
   Genes: ENSB:e2r3YQ67A3fXHe5

12. ATP:cob(I)alamin Co-beta-adenosyltransferase, EC 2.5.1.17
   ATP + Cbl => Calomide + Triphosphate  (cytosol)
   Genes: ENSB:e2r3YQ67A3fXHe5

13. Fe(II):oxygen oxidoreductase, EC 1.16.3.1
   O2 + 4 H+ + 4 Fe2+ => 2 H2O + 4 fe3  (cytosol)
   Genes: ENSB:zCTyeM7Yu5lJOX7

14. protoheme ferro-lyase (protoporphyrin-forming), EC 4.99.1.1
   Protoporphyrin + Fe2+ <=> Heme + 2 H+  (cytosol)
   Genes: ENSB:YWLNyBpy96R8gVH

15. protoheme IX farnesyltransferase, EC 2.5.1.-
   H2O + Heme + Farnesyldiphosphate => PPi + H+ + hemeO  (cytosol)
   Genes: ENSB:vDm1spxRNyIExJr

Subsystem: Porphyrin and chlorophyll metabolism